Organism: Escherichia coli (strain SMS-3-5 / SECEC)
Category: Metabolite Pathway / Metabolic
Propagated by homology from SMP0641506

## Description
Phospholipids are membrane components in E. coli. The major phospholipids of E. coli are phosphatidylethanolamine, phosphatidylglycerol, and cardiolipin. All phospholipids contain sn-glycerol-3-phosphate esterified with fatty acids at the sn-1 and sn-2 positions. The reaction starts from a glycerone phosphate (dihydroxyacetone phosphate) produced in glycolysis. The glycerone phosphate is transformed into an sn-glycerol 3-phosphate (glycerol 3 phosphate) by NADPH-driven glycerol-3-phosphate dehydrogenase. sn-Glycerol 3-phosphate is transformed to a 1-acyl-sn-glycerol 3-phosphate (lysophosphatidic acid). This can be achieved by an sn-glycerol-3-phosphate acyltransferase that interacts either with a long-chain acyl-CoA or with an acyl-[acp]. The 1-acyl-sn-glycerol 3-phosphate is transformed into a 1,2-diacyl-sn-glycerol 3-phosphate (phosphatidic acid) through a 1-acylglycerol-3-phosphate O-acyltransferase. This compound is then converted into a CPD-diacylglycerol through a CTP phosphatidate cytididyltransferase. CPD-diacylglycerol can be transformed either into an L-1-phosphatidylserine or an L-1-phosphatidylglycerol-phosphate through a phosphatidylserine synthase or a phosphatidylglycerophosphate synthase, respectively. The L-1-phosphatidylserine transforms into L-1-phosphatidylethanolamine through a phosphatidylserine decarboxylase. On the other hand, L-1-phosphatidylglycerol-phosphate gets transformed into an L-1-phosphatidyl-glycerol through a phosphatidylglycerophosphatase. These 2 products combine to produce a cardiolipin and an ethanolamine. The L-1 phosphatidyl-glycerol can also interact with cardiolipin synthase resulting in a glycerol and a cardiolipin.

## References
PMID 18708504

Pathway: Cardiolipin Biosynthesis CL(17:0cycw7/12:0(3-OH)/17:0cycw7/12:0(3-OH)) (SMP0669417)